One subsystem of 272633.4 (emmamglass/ProbioticsAndWomensHealth), a genome-scale metabolic model of Malacoplasma penetrans HF-2: 8 reactions and 9 genes.
The model file names no subsystems; reactions are grouped by the subsystem or pathway that their identifiers have in BiGG, VMH, KEGG or MetaCyc, so a group may be only a fragment of its pathway.
Identifiers like mpe:MYPE680 are KEGG genes, often of other species, which seem to stand in for this genome's matching genes.

reaction | equation | compartment | EC | gene rule | PMID
D-Allose-6-Phosphate Aldose-Ketose-Isomerase | D-Allose 6-phosphate <-> Allulose 6-phosphate | cytosol | 5.3.1.- | mpe:MYPE680 | -
D-Mannose 6-phosphate 1,6-phosphomutase | D-Mannose1-phosphate <-> D-mannose-6-phosphate | cytosol | 5.4.2.8 | mpe:MYPE1070 | -
Protein-N(pai)-phosphohistidine:sugar N(pai)-phosphotransferase | beta-D-Mannose + Protein N-pros-phosphohistidine <-> D-mannose-6-phosphate + Protein histidine | cytosol | 2.7.1.69 | lalw:BTM29_03550 | -
D-mannose-6-phosphate aldose-ketose-isomerase | D-mannose-6-phosphate <-> 6-O-phosphonato-beta-D-fructofuranose | cytosol | 5.3.1.8 | mpe:MYPE7700 | -
Protein-N(pai)-phosphohistidine:sugar N(pai)-phosphotransferase | D-Mannitol + Protein N-pros-phosphohistidine <-> 1-O-phosphonato-D-mannitol + Protein histidine | cytosol | 2.7.1.69 | dat:HRM2_08670 | -
Protein-N(pai)-phosphohistidine:sugar N(pai)-phosphotransferase | D-Fructose + Protein N-pros-phosphohistidine <-> D-fructose-1-phosphate + Protein histidine | cytosol | 2.7.1.69 | mpe:MYPE7670 or mpe:MYPE7760 | -
D-Fructose 1-phosphate D-glyceraldehyde-3-phosphate-lyase | D-fructose-1-phosphate <-> D-Glyceraldehyde + Glycerone-phosphate | cytosol | 4.1.2.13 | mpe:MYPE10340 | -
Fructose-1-Phosphate Kinase | ATP + D-fructose-1-phosphate <-> ADP + H+ + D-fructose-1,6-bisphosphate | cytosol | 2.7.1.56 | mpe:MYPE7750 | -

Subsystem: Fructose and mannose metabolism